One subsystem of AGORA2 Escherichia coli B354, a genome-scale metabolic model of Escherichia coli B354, version 2.01: 29 reactions and 54 genes.

1. alpha-D-mannosyl-3-phosphoglycerate phosphohydrolase
   2-(alpha-D-Mannosyl)-3-phosphoglycerate + H2O ⇌ H+ + 2(alpha-D-Mannosyl)-D-glycerate + phosphate  (cytosol)
   Genes: WP_001308503.1

2. D-Fructose 2-phosphate phosphatase
   beta-D-Fructose 2-phosphate + H2O ⇌ D-Fructose + H+ + phosphate  (cytosol)
   Genes: WP_001308716.1

3. Hexokinase (D-Fructose:ATP), EC 2.7.1.1, 2.7.1.4
   ATP + D-Fructose → ADP + D-Fructose 6-phosphate + H+  (cytosol)

4. ADP:D-fructose-6-phosphate 1-phosphotransferase
   ADP + D-Fructose 6-phosphate ⇌ AMP + D-Fructose 1,6-bisphosphate + H+  (cytosol)
   Genes: WP_000196715.1 or ECEG_RS01225 or WP_001361088.1

5. mannitol-1-phosphate 5-dehydrogenase, EC 1.1.1.17
   D-Mannitol 1-phosphate + NAD+ ⇌ D-Fructose 6-phosphate + H+ + NADH  (cytosol)
   Genes: (WP_000645416.1 or ECEG_RS02025 or WP_071985279.1) or (WP_071985279.1 or WP_000645416.1 or ECEG_RS02025)

6. Mannose-6-Phosphate Isomerase, EC 5.3.1.8
   D-Mannose 6-phosphate ⇌ D-Fructose 6-phosphate  (cytosol)
   Genes: ECEG_RS10305 or WP_001170698.1 or ECEG_RS12665 or ECEG_RS10405

7. sorbitol-6-phosphate dehydrogenase, EC 1.1.1.140
   NAD+ + D-Sorbitol 6-phosphate ⇌ D-Fructose 6-phosphate + H+ + NADH  (cytosol)
   Genes: (ECEG_RS06490 or WP_001195434.1 or ECEG_RS21795) or (ECEG_RS06490 or WP_001195434.1 or ECEG_RS21795)

8. Ketohexokinase, EC 2.7.1.3
   ATP + D-Fructose → ADP + D-Fructose 1-phosphate + H+  (cytosol)
   Genes: ECEG_RS00180

9. D-Fructose 1-Phosphate D-Glyceraldehyde-3-Phosphate-Lyase, EC 4.1.2.13
   D-Fructose 1-phosphate ⇌ Dihydroxyacetone phosphate + D-Glyceraldehyde  (cytosol)
   Genes: ECEG_RS05395 or WP_000440775.1

10. L-fuculose 1-phosphate aldolase, EC 4.1.2.17
   L-Fuculose 1-phosphate ⇌ Dihydroxyacetone phosphate + (S)-lactaldehyde  (cytosol)
   Genes: ECEG_RS06055 or ECEG_RS04330

11. Rhamnulose-1-phosphate aldolase, EC 4.1.2.19
   L-Rhamnulose 1-phosphate ⇌ Dihydroxyacetone phosphate + (S)-lactaldehyde  (cytosol)
   Genes: WP_001179749.1 or ECEG_RS00520

12. Triokinase, EC 2.7.1.28
   ATP + D-Glyceraldehyde → ADP + Glyceraldehyde 3-phosphate + H+  (cytosol)
   Genes: WP_001308459.1 or ECEG_RS17395

13. xylose isomerase, EC 5.3.1.5
   D-glucose ⇌ D-Fructose  (cytosol)
   Genes: (ECEG_RS02195 or WP_001149575.1) or (ECEG_RS21770 or WP_000789982.1)

14. ATP:erythritol 4-phosphotransferase
   ATP + Erythritol ⇌ ADP + D-Erythritol 4-phosphate  (cytosol)
   Genes: ECEG_RS00405 or WP_000136788.1

15. Fructose-2, 6-Bisphosphate 2-Phosphatase, EC 3.1.3.46
   beta-D-fructofuranose 2,6-bisphosphate(4-) + H2O → D-Fructose 6-phosphate + phosphate  (cytosol)
   Genes: ECEG_RS00325 or ECEG_RS17575

16. L-fucose isomerase, EC 5.3.1.25
   L-fucose ⇌ L-fuculose  (cytosol)
   Genes: WP_000724178.1 or ECEG_RS06045

17. L-fuculokinase, EC 2.7.1.51
   ATP + L-fuculose → ADP + L-Fuculose 1-phosphate + H+  (cytosol)
   Genes: ECEG_RS06040 or WP_000808361.1

18. Fucokinase, EC 2.7.1.52
   ATP + L-fucose → ADP + L-Fucose 1-phosphate + H+  (cytosol)
   Genes: ECEG_RS09740 or WP_000091263.1

19. Hexokinase (D-Mannose:ATP), EC 2.7.1.1, 2.7.1.7
   ATP + D-Mannose → ADP + H+ + D-Mannose 6-phosphate  (cytosol)

20. Phosphomannomutase, EC 5.4.2.8
   D-Mannose 1-phosphate ⇌ D-Mannose 6-phosphate  (cytosol)
   Genes: ECEG_RS10310 or ECEG_RS10410

21. Mannose-1-Phosphate Guanylyltransferase (GDP), EC 2.7.7.22
   GDP + H+ + D-Mannose 1-phosphate → GDP-alpha-D-mannose(2-) + phosphate  (cytosol)
   Genes: (ECEG_RS10305 or ECEG_RS10405) or (ECEG_RS10405 or ECEG_RS10305)

22. GDP-D-Mannose Dehydratase, EC 4.2.1.47
   GDP-alpha-D-mannose(2-) → GDP-4-dehydro-6-deoxy-alpha-D-mannose(2-) + H2O  (cytosol)
   Genes: ECEG_RS10285 or WP_000048190.1

23. GDP-L-Fucose Synthase, EC 1.1.1.271
   GDP-4-dehydro-6-deoxy-alpha-D-mannose(2-) + H+ + NADPH → GDP-L-fucose(2-) + NADP+  (cytosol)
   Genes: ECEG_RS10290

24. Alpha-galactosidase (EC 3.2.1.22)
   H2O + mannotriose (beta-1,4) ⇌ D-Galactose + Melibiose  (cytosol)
   Genes: ECEG_RS21365

25. mannitol 1 phosphatase
   H2O + D-Mannitol 1-phosphate → D-Mannitol + phosphate  (cytosol)
   Genes: ECEG_RS15290

26. L-rhamnose isomerase, EC 5.3.1.14
   L-Rhamnose ⇌ L-Rhamnulose  (cytosol)
   Genes: (WP_001306645.1 or ECEG_RS0123840) or (ECEG_RS0123840 or WP_001306645.1)

27. rhamnulokinase, EC 2.7.1.5
   ATP + L-Rhamnulose → ADP + H+ + L-Rhamnulose 1-phosphate  (cytosol)
   Genes: ECEG_RS0123845 or WP_000144120.1

28. salicylaldehyde:NAD+ oxidoreductase
   H2O + NAD+ + Salicylaldehyde ⇌ 2 H+ + NADH + Salicylic acid, o-Hydroxybenzoic acid  (cytosol)
   Genes: ECEG_RS02885 or WP_000799961.1 or WP_001289165.1

29. L-sorbose 1-phosphate reductase, EC 1.1.1.-
   NADPH + L-Sorbose 1-phosphate ⇌ NADP+ + D-Sorbitol 6-phosphate  (cytosol)
   Genes: WP_000853201.1 or ECEG_RS21820

Subsystem: Fructose and mannose metabolism